One subsystem of Nocardioides sp. T5 (Dengtongchu/Genome-metabolic-model), a genome-scale metabolic model of Nocardioides sp. T5: 13 reactions and 4 genes.
The model file names no subsystems; reactions are grouped by the subsystem or pathway that their identifiers have in BiGG, VMH, KEGG or MetaCyc, so a group may be only a fragment of its pathway.

reaction | equation | compartment | EC | gene rule | PMID
Arginase | L-Arginine + H2O -> L Ornithine + Urea | cytosol | 3.5.3.1 | - | -
Ornithine transacetylase | N2-Acetyl-L-ornithine + L-Glutamate <-> N-Acetyl-L-glutamate + L Ornithine | cytosol | 2.3.1.35 | - | -
Ornithine transaminase | 2-Oxoglutarate + L Ornithine -> L-Glutamate 5-semialdehyde + L-Glutamate | cytosol | 2.6.1.13 | XPB95952_1 | -
Dihydroxy acid dehydratase  2 3 dihydroxy 3 methylpentanoate | (R)-2,3-Dihydroxy-3-methylpentanoate -> R 2 Oxo 3 methylpentanoate + H2O | cytosol | - | - | -
Isoleucine dehydrogenase | H2O + L-Isoleucine + NAD+ <-> R 2 Oxo 3 methylpentanoate + H+ + NADH + Ammonium | cytosol | 1.4.1.20, 1.4.1.9 | XPB94043_1 | -
Gamma glutamyltransferase | Reduced glutathione + H2O <-> Cys Gly + L-Glutamate | extracellular space | 3.4.19.13 | XPB93786_1 | -
3 hydroxyisobutyryl CoA hydrolase | H2O + S 3 Hydroxyisobutyryl CoA C25H38N7O18P3S -> 3-Hydroxy-2-methylpropanoate + CoA + 2 H+ | cytosol | 3.1.2.4 | - | -
3 hydroxyisobutyrate dehydrogenase | 3-Hydroxy-2-methylpropanoate + NAD+ -> 2-Methyl-3-oxopropanoate + H+ + NADH | cytosol | - | - | -
Imidazolonepropionase | 4-Imidazolone-5-propanoate + H2O -> N-Formimidoyl-L-glutamate | cytosol | 3.5.2.7 | XPB94139_1 | -
Formimidoylglutamase | N-Formimidoyl-L-glutamate + H2O -> Formamide + L-Glutamate | cytosol | 3.5.3.8 | - | -
L methionine R oxide reductase  trdrd | L methionine R oxide + Reduced thioredoxin -> H2O + L-Methionine + Oxidized thioredoxin | cytosol | - | - | -
L methionine S oxide reductase  trdrd | L Methionine S oxide + Reduced thioredoxin -> H2O + L-Methionine + Oxidized thioredoxin | cytosol | 1.8.4.13, 1.8.4.14 | - | -
Sulfinoalanine decarboxylase | L-Cysteate + H+ -> CO2 + Taurine | cytosol | 4.1.1.15, 4.1.1.29 | - | -

Subsystem: Amino acids and related molecules